Pentose and glucuronate interconversions in Escherichia coli DEC13A
Subsystem of AGORA2 Escherichia coli DEC13A, a genome-scale metabolic model of Escherichia coli DEC13A, version 2.01. It holds 32 reactions and 48 genes.

reaction | equation | compartment | EC | gene rule | PMID
2-dehydro-3-deoxy-D-pentonate aldolase | 2-Dehydro-3-deoxy-L-pentonate <-> glycolaldehyde + Pyruvate | cytosol | - | WP_001198699.1 | -
2-Dehydro-3-deoxy-D-fuconate glycolaldehyde | 2-Dehydro-3-deoxy-D-fuconate <-> (R)-lactaldehyde + Pyruvate | cytosol | - | WP_001198699.1 | -
lacaldehyde reductase (R-propane-1,2-diol forming) | H+ + (R)-lactaldehyde + NADH <-> (R)-propane-1,2-diol + NAD+ | cytosol | 1.1.1.77 | WP_000013588.1 or BE02_RS07530 | -
Lacaldehyde reductase (R-propane-1,2-diol forming), NADPH | H+ + (R)-lactaldehyde + NADPH <-> (R)-propane-1,2-diol + NADP+ | cytosol | 1.1.1.21 | WP_001058807.1 | -
arabinose-5-phosphate isomerase | D-ribulose 5-phosphate(2-) <-> D-Arabinose 5-phosphate | cytosol | 5.3.1.13 | BE02_RS05340 or BE02_RS07305 | -
ATP:D-arabinose 5-phosphotransferase | D-Arabinose + ATP <-> ADP + D-Arabinose 5-phosphate + H+ | cytosol | - | BE02_RS02920 | -
L-Arabitol:NAD+ 1-oxidoreductase | L-arabinitol + NAD+ <-> L-arabinose + H+ + NADH | cytosol | - | WP_001058807.1 | -
L-arabinitol:NADP oxidoreductase | L-arabinitol + NADP+ <-> L-arabinose + H+ + NADPH | cytosol | 1.1.1.21 | WP_001058807.1 | -
L-arabinose isomerase | L-arabinose <-> L-Ribulose | cytosol | 5.3.1.4 | (BE02_RS20245 or WP_000151734.1) or (BE02_RS11170 or WP_001170701.1 or BE02_RS13590 or BE02_RS11105) | -
altronate hydrolase | D-Altronate -> 2-Dehydro-3-deoxy-D-gluconate + H2O | cytosol | 4.2.1.7 | BE02_RS05885 | -
2-dehydro-3-deoxygluconokinase | 2-Dehydro-3-deoxy-D-gluconate + ATP -> 2-Dehydro-3-deoxy-D-gluconate 6-phosphate + ADP + H+ | cytosol | 2.7.1.178, 2.7.1.45 | BE02_RS03815 | -
2-deoxy-D-gluconate 3-dehydrogenase | 2-Dehydro-3-deoxy-D-gluconate + NAD+ <-> 2,5-Diketo-3-deoxy-D-gluconate + H+ + NADH | cytosol | - | WP_000603518.1 or BE02_RS07310 | -
2-deoxy-D-gluconate 3-dehydrogenase | 2-Deoxy-D-gluconate + NAD+ <-> 3-Dehydro-2-deoxy-D-gluconate + H+ + NADH | cytosol | - | BE02_RS07310 or WP_000603518.1 | -
D ribose aldose ketose isomerase | D-ribose <-> D-ribulose | cytosol | - | BE02_RS14470 | -
L-Galactono-1,4-lactone:oxygen 3-oxidoreductase | L-Galactono-1,4-lactone + O2 <-> L-ascorbate + Hydrogen peroxide + H+ | cytosol | - | WP_000853970.1 | -
D-Galactono-1,4-lactone hydroxyacylhydrolase | gamma-D-Galactonolactone + H2O <-> D-Galactonate + H+ | cytosol | - | WP_000635545.1 | -
ATP:D-galacturonate 1-phosphotransferase | ATP + D-Galacturonate <-> ADP + D-Galacturonate 1-phosphate | cytosol | - | WP_001295424.1 | -
glucuronate isomerase (D-glucuronate) | D-glucuronate <-> D-Fructuronate | cytosol | 5.3.1.12 | (BE02_RS05880 or WP_000187441.1) or WP_000586435.1 | -
Mannonate oxidoreductase | D-Mannonate + NAD+ <-> D-Fructuronate + H+ + NADH | cytosol | 1.1.1.57 | (WP_000527756.1 or BE02_RS13775 or WP_000848214.1 or BE02_RS20960) or WP_000208194.1 | -
glucuronate isomerase (D-galacturonate) | D-Galacturonate <-> D-Tagaturonate | cytosol | 5.3.1.12 | (WP_000187441.1 or BE02_RS05880) or WP_000586435.1 | -
tagaturonate reductase | D-Altronate + NAD+ <-> H+ + NADH + D-Tagaturonate | cytosol | 1.1.1.58 | BE02_RS13900 or WP_000854633.1 | -
3-keto-L-gulonate 6-phosphate decarboxylase | 3-keto-L-gulonate-6-phosphate + H+ -> CO2 + L-Xylulose 5-phosphate | cytosol | 4.1.1.85 | BE02_RS00040 | -
L-ribulose-5-phosphate 3-epimerase | L-Ribulose 5-phosphate <-> L-Xylulose 5-phosphate | cytosol | 5.1.3.22, 5.-.-.- | 868196.3.3648_38.peg | -
D-mannonate hydrolyase | D-Mannonate -> 2-Dehydro-3-deoxy-D-gluconate + H2O | cytosol | 4.2.1.8 | BE02_RS20965 or WP_000438565.1 | -
ATP:D-ribulose-5-phosphate 1-phosphotransferase | ATP + D-ribulose 5-phosphate(2-) <-> ADP + H+ + D-Ribulose 1,5-bisphosphate | cytosol | 2.7.1.19 | WP_001274680.1 or BE02_RS20610 | -
L-ribulose-phosphate 4-epimerase | L-Ribulose 5-phosphate <-> D-xylulose 5-phosphate(2-) | cytosol | 5.1.3.4 | WP_000888668.1 or BE02_RS20250 | -
Rhamnulokinase | ATP + L-xylulose <-> ADP + H+ + L-Xylulose 1-phosphate | cytosol | 2.7.1.5 | BE02_RS01880 or WP_000144045.1 | -
UDP-glucose 4,6-hydro-lyase (UDP-4-dehydro-6-deoxy-D-glucose-forming) | UDPglucose <-> H2O + UDP-4-dehydro-6-deoxy-D-glucose | cytosol | - | WP_000438565.1 or BE02_RS20965 | -
UDPglucoseNAD+ oxidoreductase | H2O + 2 NAD+ + UDPglucose <-> 3 H+ + 2 NADH + UDP-D-glucuronate | cytosol | 1.1.1.22 | WP_000704839.1 or BE02_RS11220 | -
xylose isomerase | aldehydo-D-xylose <-> D-xylulose | cytosol | 5.3.1.5 | (BE02_RS03585 or WP_001149592.1) or (WP_000790009.1 or BE02_RS00970) | -
3-Dehydro-L-gulonate:NAD+ 2-oxidoreductase | 3-dehydro-L-gulonate + NADP+ <-> (4R,5S)-4,5,6-trihydroxy-2,3-dioxohexanoate + H+ + NADPH | cytosol | 1.1.1.130 | BE02_RS03540 or BE02_RS03540 | -
2,3 dioxo-L-gulonate reductase | (4R,5S)-4,5,6-trihydroxy-2,3-dioxohexanoate + H+ + NADH -> 3-dehydro-L-gulonate + NAD+ | cytosol | 1.1.1.- | BE02_RS03540 or BE02_RS03540 | -